Transport, extracellular in Staphylococcus aureus subsp aureus HO 5096 0412 (part 1 of 2)
Subsystem of AGORA2 Staphylococcus aureus subsp aureus HO 5096 0412, a genome-scale metabolic model of Staphylococcus aureus subsp aureus HO 5096 0412, version 2.01. It holds 184 reactions and 142 genes.

1. 2-Oxobutanoate transport via proton symport, reversible
   2-Oxobutanoate [extracellular space] + H+ [extracellular space] <-> 2-Oxobutanoate [cytosol] + H+ [cytosol]

2. Acetaldehyde Reversible Transport
   Acetaldehyde [extracellular space] <-> Acetaldehyde [cytosol]

3. N-Acetyl-D-glucosamine transport via PEP:Pyr PTS, EC 2.7.1.69
   N-acetyl-D-glucosamine [extracellular space] + Phosphoenolpyruvate [cytosol] -> N-acetyl-D-glucosamine 6-phosphate(2-) [cytosol] + Pyruvate [cytosol]
   Genes: SAEMRSA15_RS04935 and unknown gene and (SAEMRSA15_RS01200 or SAEMRSA15_RS08840) and (SAEMRSA15_RS08840 or SAEMRSA15_RS01200)

4. N-acetylneuraminic acid uptake via ABC transporter
   N-acetylneuraminate [extracellular space] + ATP [cytosol] + H2O [cytosol] -> N-acetylneuraminate [cytosol] + ADP [cytosol] + H+ [cytosol] + phosphate [cytosol]

5. R acetoin diffusion
   (R)-Acetoin [extracellular space] <-> (R)-Acetoin [cytosol]

6. acetate transporter
   Acetate [extracellular space] <-> Acetate [cytosol]

7. Adenosine Transport Cnt3
   Adenosine [extracellular space] + H+ [extracellular space] <-> Adenosine [cytosol] + H+ [cytosol]
   Genes: SAEMRSA15_RS02485

8. 2-oxoglutarate reversible transport via symport
   2-Oxoglutarate [extracellular space] + H+ [extracellular space] <-> 2-Oxoglutarate [cytosol] + H+ [cytosol]
   Genes: SAEMRSA15_RS14275

9. L-alanyl-L-aspartate transport via ABC system
   L-alanyl-L-aspartate [extracellular space] + ATP [cytosol] + H2O [cytosol] -> ADP [cytosol] + L-alanyl-L-aspartate [cytosol] + H+ [cytosol] + phosphate [cytosol]
   Genes: SAEMRSA15_RS04450 or (SAEMRSA15_RS04460 or SAEMRSA15_RS04420) or (SAEMRSA15_RS04445 or SAEMRSA15_RS04425) or (SAEMRSA15_RS04435 or SAEMRSA15_RS01040 or SAEMRSA15_RS04440)

10. L-alanyl-L-glutamine transport via ABC system
   L-alanyl-L-glutamine [extracellular space] + ATP [cytosol] + H2O [cytosol] -> ADP [cytosol] + L-alanyl-L-glutamine [cytosol] + H+ [cytosol] + phosphate [cytosol]
   Genes: SAEMRSA15_RS04450 or (SAEMRSA15_RS04420 or SAEMRSA15_RS04460) or (SAEMRSA15_RS04445 or SAEMRSA15_RS04425) or (SAEMRSA15_RS04435 or SAEMRSA15_RS01040 or SAEMRSA15_RS04440)

11. L-alanyl-L-glutamate transport via ABC system
   L-alanyl-L-glutamate [extracellular space] + ATP [cytosol] + H2O [cytosol] -> ADP [cytosol] + L-alanyl-L-glutamate [cytosol] + H+ [cytosol] + phosphate [cytosol]
   Genes: SAEMRSA15_RS04450 or (SAEMRSA15_RS04420 or SAEMRSA15_RS04460) or (SAEMRSA15_RS04445 or SAEMRSA15_RS04425) or (SAEMRSA15_RS04440 or SAEMRSA15_RS01040 or SAEMRSA15_RS04435)

12. L-alanylglycine transport via ABC system
   L-alanylglycine [extracellular space] + ATP [cytosol] + H2O [cytosol] -> ADP [cytosol] + L-alanylglycine [cytosol] + H+ [cytosol] + phosphate [cytosol]
   Genes: SAEMRSA15_RS04450 or (SAEMRSA15_RS04420 or SAEMRSA15_RS04460) or (SAEMRSA15_RS04425 or SAEMRSA15_RS04445) or (SAEMRSA15_RS04440 or SAEMRSA15_RS01040 or SAEMRSA15_RS04435)

13. L-alanyl-L-histidine transport via ABC system
   L-alanyl-L-histidine [extracellular space] + ATP [cytosol] + H2O [cytosol] -> ADP [cytosol] + L-alanyl-L-histidine [cytosol] + H+ [cytosol] + phosphate [cytosol]
   Genes: SAEMRSA15_RS04450 or (SAEMRSA15_RS04460 or SAEMRSA15_RS04420) or (SAEMRSA15_RS04445 or SAEMRSA15_RS04425) or (SAEMRSA15_RS04440 or SAEMRSA15_RS01040 or SAEMRSA15_RS04435)

14. L-alanyl-L-leucine transport via ABC system
   L-alanyl-L-leucine [extracellular space] + ATP [cytosol] + H2O [cytosol] -> ADP [cytosol] + L-alanyl-L-leucine [cytosol] + H+ [cytosol] + phosphate [cytosol]
   Genes: SAEMRSA15_RS04450 or (SAEMRSA15_RS04420 or SAEMRSA15_RS04460) or (SAEMRSA15_RS04445 or SAEMRSA15_RS04425) or (SAEMRSA15_RS04435 or SAEMRSA15_RS04440 or SAEMRSA15_RS01040)

15. Transport of Alanine via Pat4
   L-alanine [extracellular space] <-> L-alanine [cytosol]
   Genes: 1074252.3.1632.peg or 1074252.3.2370.peg

16. L-alanyl-L-threonine transport via ABC system
   L-alanyl-L-threonine [extracellular space] + ATP [cytosol] + H2O [cytosol] -> ADP [cytosol] + L-alanyl-L-threonine [cytosol] + H+ [cytosol] + phosphate [cytosol]
   Genes: SAEMRSA15_RS04450 or (SAEMRSA15_RS04420 or SAEMRSA15_RS04460) or (SAEMRSA15_RS04445 or SAEMRSA15_RS04425) or (SAEMRSA15_RS01040 or SAEMRSA15_RS04440 or SAEMRSA15_RS04435)

17. L-alanine transport in via proton symport
   L-alanine [extracellular space] + H+ [extracellular space] -> L-alanine [cytosol] + H+ [cytosol]
   Genes: SAEMRSA15_RS06495

18. Alanine-Sodium Symporter
   L-alanine [extracellular space] + Sodium [extracellular space] -> L-alanine [cytosol] + Sodium [cytosol]
   Genes: SAEMRSA15_RS04560

19. arbutin transport via PEP:Pyr PTS
   Arbutin [extracellular space] + Phosphoenolpyruvate [cytosol] -> Arbutin 6-phosphate [cytosol] + Pyruvate [cytosol]
   Genes: unknown gene and SAEMRSA15_RS04935 and unknown genes

20. L-arabinose transport via ABC system, EC 3.6.3.17
   L-arabinose [extracellular space] + ATP [cytosol] + H2O [cytosol] -> ADP [cytosol] + L-arabinose [cytosol] + H+ [cytosol] + phosphate [cytosol]
   Genes: SAEMRSA15_RS00905

21. arsenobetaine transport in via ABC system
   Arsenobetaine [extracellular space] + ATP [cytosol] + H2O [cytosol] -> ADP [cytosol] + Arsenobetaine [cytosol] + H+ [cytosol] + phosphate [cytosol]
   Genes: unknown gene and SAEMRSA15_RS03520 and unknown gene

22. arsenobetaine transport in via proton symport
   Arsenobetaine [extracellular space] + H+ [extracellular space] <-> Arsenobetaine [cytosol] + H+ [cytosol]
   Genes: SAEMRSA15_RS06440 or SAEMRSA15_RS11535

23. arsenite transport via diffusion
   arsenite [extracellular space] <-> arsenite [cytosol]
   Genes: SAEMRSA15_RS09095

24. Arsenate transport via permease
   arsenate [extracellular space] <-> arsenate [cytosol]
   Genes: SAEMRSA15_RS09095

25. L-aspartate reversible transport via proton symport
   L-aspartate [extracellular space] + H+ [extracellular space] <-> L-aspartate [cytosol] + H+ [cytosol]
   Genes: SAEMRSA15_RS12555

26. Biotin transport via ABC system
   ATP [cytosol] + Biotin [extracellular space] + H2O [cytosol] -> ADP [cytosol] + Biotin [cytosol] + H+ [cytosol] + phosphate [cytosol]
   Genes: 1074252.3.2210_16.peg

27. Benzamide transport via proton symport
   Benzamide [extracellular space] + H+ [extracellular space] <-> Benzamide [cytosol] + H+ [cytosol]

28. beta-glucuronidase reaction product export Benzoate
   benzoate [cytosol] -> benzoate [extracellular space]

29. Calcium transport via proton antiport, irreversible
   calcium(2+) [extracellular space] + H+ [cytosol] -> calcium(2+) [cytosol] + H+ [extracellular space]

30. cadmium transport out via ABC system, EC 3.6.3.3, 3.6.3.46
   ATP [cytosol] + Cadmium [cytosol] + H2O [cytosol] -> ADP [cytosol] + Cadmium [extracellular space] + H+ [cytosol] + phosphate [cytosol]
   Genes: SAEMRSA15_RS13545

31. L-cysteinylglycine transport via ABC system
   ATP [cytosol] + L-cysteinylglycine [extracellular space] + H2O [cytosol] -> ADP [cytosol] + L-cysteinylglycine [cytosol] + H+ [cytosol] + phosphate [cytosol]
   Genes: SAEMRSA15_RS04450 or (SAEMRSA15_RS04420 or SAEMRSA15_RS04460) or (SAEMRSA15_RS04445 or SAEMRSA15_RS04425) or (SAEMRSA15_RS04435 or SAEMRSA15_RS04440 or SAEMRSA15_RS01040)

32. choline transport via ABC system
   ATP [cytosol] + Choline [extracellular space] + H2O [cytosol] -> ADP [cytosol] + Choline [cytosol] + H+ [cytosol] + phosphate [cytosol]
   Genes: (SAEMRSA15_RS12935 and SAEMRSA15_RS12930 and SAEMRSA15_RS12925 and SAEMRSA15_RS12920) or SAEMRSA15_RS03525

33. choline transport via proton symport, reversible
   Choline [extracellular space] + H+ [extracellular space] <-> Choline [cytosol] + H+ [cytosol]
   Genes: SAEMRSA15_RS13860

34. Choline ABC transport
   ATP [cytosol] + Choline sulfate [extracellular space] + H2O [cytosol] -> ADP [cytosol] + Choline sulfate [cytosol] + H+ [cytosol] + phosphate [cytosol]
   Genes: SAEMRSA15_RS12935 and SAEMRSA15_RS12930 and SAEMRSA15_RS12920 and SAEMRSA15_RS12925

35. CO2 Transporter via Diffusion
   CO2 [extracellular space] <-> CO2 [cytosol]

36. cobalt transport in/out via permease (no H+)
   Co2+ [cytosol] <-> Co2+ [extracellular space]
   Genes: SAEMRSA15_RS12350 or SAEMRSA15_RS12525

37. L-carnitine transport via ABC system
   ATP [cytosol] + L-Carnitine [extracellular space] + H2O [cytosol] -> ADP [cytosol] + L-Carnitine [cytosol] + H+ [cytosol] + phosphate [cytosol]
   Genes: SAEMRSA15_RS12925 and SAEMRSA15_RS12920 and SAEMRSA15_RS12930 and SAEMRSA15_RS12935

38. Crotono-betaine ABC transport
   ATP [cytosol] + crotonobetaine [extracellular space] + H2O [cytosol] -> ADP [cytosol] + crotonobetaine [cytosol] + H+ [cytosol] + phosphate [cytosol]
   Genes: unknown gene and SAEMRSA15_RS03520 and unknown gene

39. L-cysteine reversible transport via proton symport
   L-cysteine [extracellular space] + H+ [extracellular space] <-> L-cysteine [cytosol] + H+ [cytosol]

40. cytidine transport in via proton symport
   Cytidine [extracellular space] + H+ [extracellular space] -> Cytidine [cytosol] + H+ [cytosol]
   Genes: SAEMRSA15_RS02485

41. Cytidine Transport in via Sodium Symport
   Cytidine [extracellular space] + Sodium [extracellular space] -> Cytidine [cytosol] + Sodium [cytosol]
   Genes: SAEMRSA15_RS01435

42. diacetyl transport out via proton antiport
   Diacetyl [cytosol] + H+ [extracellular space] -> Diacetyl [extracellular space] + H+ [cytosol]

43. deoxyadenosine transport in via proton symport reversible
   2-deoxyadenosine [extracellular space] + H+ [extracellular space] <-> 2-deoxyadenosine [cytosol] + H+ [cytosol]
   Genes: SAEMRSA15_RS02485 and unknown gene

44. D-Alanine Transport via Proton Symport
   D-alanine [extracellular space] + H+ [extracellular space] <-> D-alanine [cytosol] + H+ [cytosol]
   Genes: (SAEMRSA15_RS12870 or SAEMRSA15_RS08680) or SAEMRSA15_RS06495 or ((SAEMRSA15_RS08680 or SAEMRSA15_RS12870) and unknown gene)

45. deoxycytidine transport in via proton symport reversible
   Deoxycytidine [extracellular space] + H+ [extracellular space] <-> Deoxycytidine [cytosol] + H+ [cytosol]
   Genes: SAEMRSA15_RS02485

46. Gemcitabine (2,2-difluorodeoxycytidine) Purine nucleoside ABC transporter
   ATP [cytosol] + Gemcitabine [extracellular space] + H2O [cytosol] -> ADP [cytosol] + Gemcitabine [cytosol] + H+ [cytosol] + phosphate [cytosol]

47. 2,2-Difluorodeoxyuridine export
   2,2-Difluorodeoxyuridine [cytosol] -> 2,2-Difluorodeoxyuridine [extracellular space]

48. deoxyguanosine transport in via proton symport
   Deoxyguanosine [extracellular space] + H+ [extracellular space] -> Deoxyguanosine [cytosol] + H+ [cytosol]
   Genes: SAEMRSA15_RS02485

49. deoxyinosine transport in via proton symport
   Deoxyinosine [extracellular space] + H+ [extracellular space] -> Deoxyinosine [cytosol] + H+ [cytosol]
   Genes: SAEMRSA15_RS02485

50. Deoxyribose transport via ABC system
   ATP [cytosol] + 2-deoxy-D-ribose [extracellular space] + H2O [cytosol] -> ADP [cytosol] + 2-deoxy-D-ribose [cytosol] + H+ [cytosol] + phosphate [cytosol]
   Genes: SAEMRSA15_RS01225 and unknown genes

51. d_Serine transport via proton symport
   H+ [extracellular space] + D-serine [extracellular space] <-> H+ [cytosol] + D-serine [cytosol]
   Genes: SAEMRSA15_RS08680 or SAEMRSA15_RS12870

52. deoxyuridine transport in via proton symport
   Deoxyuridine [extracellular space] + H+ [extracellular space] -> Deoxyuridine [cytosol] + H+ [cytosol]
   Genes: SAEMRSA15_RS02485

53. D-Lactate Transport via Proton Symport
   H+ [extracellular space] + D-lactate [extracellular space] <-> H+ [cytosol] + D-lactate [cytosol]

54. ethanol reversible transport via proton symport
   Ethanol [extracellular space] + H+ [extracellular space] <-> Ethanol [cytosol] + H+ [cytosol]

55. Fucose 1-phosphate transport via phosphate antiport
   L-Fucose 1-phosphate [extracellular space] + 2 phosphate [cytosol] <-> L-Fucose 1-phosphate [cytosol] + 2 phosphate [extracellular space]
   Genes: SAEMRSA15_RS00945

56. iron (II) transport via ABC system
   ATP [cytosol] + Fe2+ [extracellular space] + H2O [cytosol] -> ADP [cytosol] + Fe2+ [cytosol] + H+ [cytosol] + phosphate [cytosol]
   Genes: SAEMRSA15_RS13680 or SAEMRSA15_RS13505

57. iron (III) transport via ABC system, EC 3.6.3.30
   ATP [cytosol] + Fe3+ [extracellular space] + H2O [cytosol] -> ADP [cytosol] + Fe3+ [cytosol] + H+ [cytosol] + phosphate [cytosol]

58. iron III transport
   Fe3+ [extracellular space] -> Fe3+ [cytosol]
   Genes: SAEMRSA15_RS01590 and unknown gene

59. Ferrichrome transport via ABC module
   ATP [cytosol] + Ferrichrome [extracellular space] + H2O [cytosol] -> ADP [cytosol] + Ferrichrome [cytosol] + H+ [cytosol] + phosphate [cytosol]
   Genes: ((SAEMRSA15_RS03585 or SAEMRSA15_RS03590) and SAEMRSA15_RS03600 and SAEMRSA15_RS03595) or unknown genes and SAEMRSA15_RS03125) or (SAEMRSA15_RS11480 and SAEMRSA15_RS11485) or (SAEMRSA15_RS11490 or SAEMRSA15_RS00430)

60. iron (III) dicitrate transport via ABC system
   ATP [cytosol] + 2 Citrate [extracellular space] + Fe3+ [extracellular space] + H2O [cytosol] -> ADP [cytosol] + 2 Citrate [cytosol] + Fe3+ [cytosol] + H+ [cytosol] + phosphate [cytosol]
   Genes: SAEMRSA15_RS02940

61. Folate Transport by ABCa11
   ATP [cytosol] + Folate [cytosol] + H2O [cytosol] -> ADP [cytosol] + Folate [extracellular space] + H+ [cytosol] + phosphate [cytosol]
   Genes: 1074252.3.2148_26.peg or 1074252.3.2149_27.peg or 1074252.3.2150_27.peg

62. formate transport in via proton symport
   Formate [extracellular space] + H+ [extracellular space] <-> Formate [cytosol] + H+ [cytosol]
   Genes: SAEMRSA15_RS12650 or SAEMRSA15_RS01390

63. D-fructose transport via PEP:Pyr PTS
   D-Fructose [extracellular space] + Phosphoenolpyruvate [cytosol] -> D-Fructose 1-phosphate [cytosol] + Pyruvate [cytosol]
   Genes: SAEMRSA15_RS03400 and SAEMRSA15_RS04935 and unknown gene and SAEMRSA15_RS03400 and SAEMRSA15_RS03400

64. Glucose-6-phosphate transport via phosphate antiport
   D-Glucose 6-phosphate [extracellular space] + 2 phosphate [cytosol] -> D-Glucose 6-phosphate [cytosol] + 2 phosphate [extracellular space]
   Genes: SAEMRSA15_RS00945

65. Galactitol transport via PEP:Pyr PTS
   galactitol [extracellular space] + Phosphoenolpyruvate [cytosol] -> Galactitol 1-phosphate [cytosol] + Pyruvate [cytosol]
   Genes: SAEMRSA15_RS01095 and SAEMRSA15_RS04935 and unknown gene and SAEMRSA15_RS01100 and SAEMRSA15_RS01105

66. D-galactose transport via ABC system, EC 3.6.3.17
   ATP [cytosol] + D-Galactose [extracellular space] + H2O [cytosol] -> ADP [cytosol] + D-Galactose [cytosol] + H+ [cytosol] + phosphate [cytosol]

67. D-glucosamine transport via PEP:Pyr PTS
   D-Glucosamine [extracellular space] + Phosphoenolpyruvate [cytosol] -> D-Glucosamine 6-phosphate [cytosol] + Pyruvate [cytosol]
   Genes: SAEMRSA15_RS04935 and unknown gene

68. gbbtn[c] ABC transport
   ATP [cytosol] + gamma-butyrobetaine [extracellular space] + H2O [cytosol] -> ADP [cytosol] + gamma-butyrobetaine [cytosol] + H+ [cytosol] + phosphate [cytosol]
   Genes: SAEMRSA15_RS03520 and unknown genes

69. D-gluconate transport via proton symport, reversible
   D-gluconate [extracellular space] + H+ [extracellular space] <-> D-gluconate [cytosol] + H+ [cytosol]
   Genes: SAEMRSA15_RS13230

70. D-glucose transport via ABC system, EC 3.6.3.17
   ATP [cytosol] + D-glucose [extracellular space] + H2O [cytosol] -> ADP [cytosol] + D-glucose [cytosol] + H+ [cytosol] + phosphate [cytosol]
   Genes: SAEMRSA15_RS00905

71. D-glucose transport via PEP:Pyr PTS
   D-glucose [extracellular space] + Phosphoenolpyruvate [cytosol] -> D-Glucose 6-phosphate [cytosol] + Pyruvate [cytosol]
   Genes: ((SAEMRSA15_RS13445 or SAEMRSA15_RS06930 or SAEMRSA15_RS00815) and (SAEMRSA15_RS00815 or SAEMRSA15_RS13445) and (SAEMRSA15_RS13445 or SAEMRSA15_RS00815)) or ((SAEMRSA15_RS13445 or SAEMRSA15_RS06930 or SAEMRSA15_RS00815) and (SAEMRSA15_RS13445 or SAEMRSA15_RS00815) and unknown gene and SAEMRSA15_RS04935 and (SAEMRSA15_RS13445 or SAEMRSA15_RS00815)) or (SAEMRSA15_RS01075 and SAEMRSA15_RS01075)

72. L-glutamine transport via ABC system, EC 3.6.3.21
   ATP [cytosol] + L-glutamine [extracellular space] + H2O [cytosol] -> ADP [cytosol] + L-glutamine [cytosol] + H+ [cytosol] + phosphate [cytosol]
   Genes: 1074252.3.1793_24.peg

73. L-glutamate transport via ABC system, EC 3.6.3.21
   ATP [cytosol] + L-glutamate [extracellular space] + H2O [cytosol] -> ADP [cytosol] + L-glutamate [cytosol] + H+ [cytosol] + phosphate [cytosol]
   Genes: SAEMRSA15_RS09580

74. L-glutamate transport via proton symport, reversible
   L-glutamate [extracellular space] + H+ [extracellular space] <-> L-glutamate [cytosol] + H+ [cytosol]
   Genes: SAEMRSA15_RS12555

75. Glycyl-L-asparagine transport via ABC system
   ATP [cytosol] + Glycyl-L-asparagine [extracellular space] + H2O [cytosol] -> ADP [cytosol] + Glycyl-L-asparagine [cytosol] + H+ [cytosol] + phosphate [cytosol]
   Genes: SAEMRSA15_RS04450 or (SAEMRSA15_RS04460 or SAEMRSA15_RS04420) or (SAEMRSA15_RS04425 or SAEMRSA15_RS04445) or (SAEMRSA15_RS01040 or SAEMRSA15_RS04440 or SAEMRSA15_RS04435)

76. Glycyl-L-aspartate transport via ABC system
   ATP [cytosol] + Glycyl-L-aspartate [extracellular space] + H2O [cytosol] -> ADP [cytosol] + Glycyl-L-aspartate [cytosol] + H+ [cytosol] + phosphate [cytosol]
   Genes: SAEMRSA15_RS04450 or (SAEMRSA15_RS04460 or SAEMRSA15_RS04420) or (SAEMRSA15_RS04445 or SAEMRSA15_RS04425) or (SAEMRSA15_RS04435 or SAEMRSA15_RS01040 or SAEMRSA15_RS04440)

77. Glycine betaine transport via ABC system
   ATP [cytosol] + glycine betaine [extracellular space] + H2O [cytosol] -> ADP [cytosol] + glycine betaine [cytosol] + H+ [cytosol] + phosphate [cytosol]
   Genes: (unknown gene and SAEMRSA15_RS03520 and unknown gene) or SAEMRSA15_RS03520

78. Glycine betaine transport via proton symport, reversible
   glycine betaine [extracellular space] + H+ [extracellular space] <-> glycine betaine [cytosol] + H+ [cytosol]
   Genes: SAEMRSA15_RS11535 or SAEMRSA15_RS06440

79. glycerol-3-phosphate transport in via proton symport irreversible
   Glycerol 3-phosphate [extracellular space] + H+ [extracellular space] -> Glycerol 3-phosphate [cytosol] + H+ [cytosol]
   Genes: SAEMRSA15_RS01555

80. Gly-Cys ABC transporter
   ATP [cytosol] + Gly-Cys [extracellular space] + H2O [cytosol] -> ADP [cytosol] + Gly-Cys [cytosol] + H+ [cytosol] + phosphate [cytosol]
   Genes: SAEMRSA15_RS04450 or (SAEMRSA15_RS04460 or SAEMRSA15_RS04420) or (SAEMRSA15_RS04425 or SAEMRSA15_RS04445) or (SAEMRSA15_RS04435 or SAEMRSA15_RS01040 or SAEMRSA15_RS04440)

81. Glycerol Transport via Channel
   Glycerol [cytosol] <-> Glycerol [extracellular space]
   Genes: SAEMRSA15_RS06090

82. Glycyl-L-glutamine transport via ABC system
   ATP [cytosol] + Glycyl-L-glutamine [extracellular space] + H2O [cytosol] -> ADP [cytosol] + Glycyl-L-glutamine [cytosol] + H+ [cytosol] + phosphate [cytosol]
   Genes: SAEMRSA15_RS04450 or (SAEMRSA15_RS04420 or SAEMRSA15_RS04460) or (SAEMRSA15_RS04445 or SAEMRSA15_RS04425) or (SAEMRSA15_RS04435 or SAEMRSA15_RS04440 or SAEMRSA15_RS01040)

83. Glycyl-L-glutamate transport via ABC system
   ATP [cytosol] + Glycyl-L-glutamate [extracellular space] + H2O [cytosol] -> ADP [cytosol] + Glycyl-L-glutamate [cytosol] + H+ [cytosol] + phosphate [cytosol]
   Genes: SAEMRSA15_RS04450 or (SAEMRSA15_RS04460 or SAEMRSA15_RS04420) or (SAEMRSA15_RS04425 or SAEMRSA15_RS04445) or (SAEMRSA15_RS04440 or SAEMRSA15_RS01040 or SAEMRSA15_RS04435)

84. Transport of Glycylleucine by the Apical Pept1 Amino Acid Transporters
   Glycylleucine [extracellular space] + H+ [extracellular space] -> Glycylleucine [cytosol] + H+ [cytosol]
   Genes: SAEMRSA15_RS04450 or (SAEMRSA15_RS04460 or SAEMRSA15_RS04420) or (SAEMRSA15_RS04425 or SAEMRSA15_RS04445) or (SAEMRSA15_RS04440 or SAEMRSA15_RS01040 or SAEMRSA15_RS04435)

85. Glycyl-L-methionine transport via ABC system
   ATP [cytosol] + Glycyl-L-methionine [extracellular space] + H2O [cytosol] -> ADP [cytosol] + Glycyl-L-methionine [cytosol] + H+ [cytosol] + phosphate [cytosol]
   Genes: SAEMRSA15_RS04450 or (SAEMRSA15_RS04460 or SAEMRSA15_RS04420) or (SAEMRSA15_RS04445 or SAEMRSA15_RS04425) or (SAEMRSA15_RS04435 or SAEMRSA15_RS01040 or SAEMRSA15_RS04440)

86. Glycyl-L-phenylalanine transport via ABC system
   ATP [cytosol] + Glycylphenylalanine [extracellular space] + H2O [cytosol] -> ADP [cytosol] + Glycylphenylalanine [cytosol] + H+ [cytosol] + phosphate [cytosol]
   Genes: SAEMRSA15_RS04450 or (SAEMRSA15_RS04460 or SAEMRSA15_RS04420) or (SAEMRSA15_RS04425 or SAEMRSA15_RS04445) or (SAEMRSA15_RS04435 or SAEMRSA15_RS01040 or SAEMRSA15_RS04440)